Thiamine metabolism in Lactobacillus gasseri
Subsystem of Lactobacillus gasseri SV-16A-US (Tjmoutinho/Lactobacillus), a genome-scale metabolic model of Lactobacillus gasseri. It holds 6 reactions and 5 genes.
The model file names no subsystems; reactions are grouped by the subsystem or pathway that their identifiers have in BiGG, VMH, KEGG or MetaCyc, so a group may be only a fragment of its pathway.

reaction | equation | compartment | EC | gene rule | PMID
rxn00440_c: ATP:thiamine diphosphotransferase | ATP + Thiamin <=> AMP + TPP + H+ | cytosol | 2.7.6.2 | 575604_._3_._peg_._205 | -
rxn00438_c: ATP:thiamin-phosphate phosphotransferase | ATP + H+ + Thiamine phosphate <=> ADP + TPP | cytosol | 2.7.4.16 | 575604_._3_._peg_._475 | -
rxn01537_c: Thiamin hydrolase | H2O + Thiamin => H+ + Toxopyrimidine + 4-Methyl-5--2-hydroxyethyl-thiazole | cytosol | 3.5.99.2 | 575604_._3_._peg_._1593 | -
rxn02484_c: ATP:4-amino-5-hydroxymethyl-2-methylpyrimidine 5-phosphotransferase | ATP + Toxopyrimidine <=> ADP + H+ + 4-Amino-5-phosphomethyl-2-methylpyrimidine | cytosol | 2.7.1.49 | 575604_._3_._peg_._1664 | -
rxn03108_c: ATP:4-amino-2-methyl-5-phosphomethylpyrimidine phosphotransferase | ATP + H+ + 4-Amino-5-phosphomethyl-2-methylpyrimidine <=> ADP + 4-Amino-2-methyl-5-diphosphomethylpyrimidine | cytosol | 2.7.4.7 | 575604_._3_._peg_._1664 | -
rxn03909_c: 1-Deoxy-D-xylulose-5-phosphate pyruvate-lyase (carboxylating) | Pyruvate + H+ + Glyceraldehyde3-phosphate => CO2 + 1-deoxy-D-xylulose5-phosphate | cytosol | 2.2.1.7 | 575604_._3_._peg_._1185 | -

Genes: 575604_._3_._peg_._1664, 575604_._3_._peg_._205, 575604_._3_._peg_._1593, 575604_._3_._peg_._1185, 575604_._3_._peg_._475